Entner-Doudoroff pathway I in Phocaeicola dorei DSM 17855
Subsystem of Generated by homology with MetaCyc database (JunGeng/Microbiota-D3), a genome-scale metabolic model of Phocaeicola dorei DSM 17855. It holds 7 reactions and 8 genes.

1. 2,3-bisphosphoglycerate-dependent phosphoglycerate mutase (RXN-15513), EC 5.4.2.11
   2-phospho-D-glycerate ⇌ 3-phospho-D-glycerate  (system)
   Genes: gpmA [WP_004295282.1] or gpmA [WP_032936424.1]

2. phosphoglycerate kinase;3-phosphoglycerate kinase (PHOSGLYPHOS-RXN), EC 2.7.2.3
   ATP + 3-phospho-D-glycerate ⇌ ADP + 3-phospho-D-glyceroyl-phosphate  (system)
   Genes: GKD17_RS04330 [WP_007836912.1]

3. glyceraldehyde-3-phosphate dehydrogenase;NAD-dependent glyceraldehyde-3-phosphate dehydrogenase;NAD+-dependent glyceraldehyde-3-phosphate dehydrogenase;glyceraldehyde 3-phosphate dehydrogenase (GAPOXNPHOSPHN-RXN), EC 1.2.1.12
   D-glyceraldehyde 3-phosphate + NAD+ + phosphate ⇌ 3-phospho-D-glyceroyl-phosphate + NADH + H+  (system)
   Genes: gap [WP_005839282.1]

4. glucose-6-phosphate dehydrogenase;glucose-6-phosphate 1-dehydrogenase;NADP+-dependent glucose-6-phosphate dehydrogenase (GLU6PDEHYDROG-RXN), EC 1.1.1.49
   D-glucose-6-phosphate + NADP+ → 6-phospho D-glucono-1,5-lactone + NADPH + H+  (system)
   Genes: zwf [WP_007838342.1]

5. 6-phosphogluconolactonase (6PGLUCONOLACT-RXN), EC 3.1.1.31
   6-phospho D-glucono-1,5-lactone + H2O → D-gluconate 6-phosphate + H+  (system)
   Genes: GKD17_RS02230 [WP_007836653.1] or pgl [WP_007838343.1]

6. enolase;phosphoglycerate enolase;phosphopyruvate hydratase (2PGADEHYDRAT-RXN), EC 4.2.1.11
   2-phospho-D-glycerate ⇌ phosphoenolpyruvate + H2O  (system)
   Genes: eno [WP_007837936.1] or eno [WP_007839046.1]

7. pyruvate kinase (PEPDEPHOS-RXN), EC 2.7.1.40
   ADP + phosphoenolpyruvate + H+ → ATP + pyruvate  (system)
   Genes: pyk [WP_005850571.1]